Biosynthesis of secondary metabolites - Lentilactobacillus terminaliae
KEGG pathway ltm01110
Organism: Lentilactobacillus terminaliae (Prokaryotes > Bacteria > Bacilli > Lentilactobacillus)
Genes are placed on KEGG's reference pathway by orthology. The organism may not use every step.
Only part of this genome's gene assignments is listed here.
Class: Pathway map

Riboflavin biosynthesis, plants and bacteria, GTP => riboflavin/FMN/FAD (module M00125, complete in this genome)
Step 1: GTP <=> 2,5-Diamino-6-(5-phospho-D-ribosylamino)pyrimidin-4(3H)-one. GTP + 4 H2O <=> Formate + 2,5-Diamino-6-(5-phospho-D-ribosylamino)pyrimidin-4(3H)-one + 2 Orthophosphate (R00425, EC 3.5.4.25). Catalysed by 3,4-dihydroxy 2-butanone 4-phosphate synthase / GTP cyclohydrolase II: ribA (O0236_000855).
Step 2: 2,5-Diamino-6-(5-phospho-D-ribosylamino)pyrimidin-4(3H)-one <=> 5-Amino-6-(5'-phosphoribosylamino)uracil. 2,5-Diamino-6-(5-phospho-D-ribosylamino)pyrimidin-4(3H)-one + H2O <=> 5-Amino-6-(5'-phosphoribosylamino)uracil + Ammonia (R03459, EC 3.5.4.26). Catalysed by diaminohydroxyphosphoribosylaminopyrimidine deaminase / 5-amino-6-(5-phosphoribosylamino)uracil reductase: ribD (O0236_000845).
Step 3: 5-Amino-6-(5'-phosphoribosylamino)uracil <=> 5-Amino-6-(5'-phospho-D-ribitylamino)uracil. 5-Amino-6-(5'-phospho-D-ribitylamino)uracil + NADP+ <=> 5-Amino-6-(5'-phosphoribosylamino)uracil + NADPH + H+ (R03458, EC 1.1.1.193). Catalysed by diaminohydroxyphosphoribosylaminopyrimidine deaminase / 5-amino-6-(5-phosphoribosylamino)uracil reductase: ribD.
Step 4: 5-Amino-6-(5'-phospho-D-ribitylamino)uracil <=> 5-Amino-6-(1-D-ribitylamino)uracil. Reaction R07280.
Step 5: New starting compound: D-Ribulose 5-phosphate <=> L-3,4-Dihydroxybutan-2-one 4-phosphate. D-Ribulose 5-phosphate <=> L-3,4-Dihydroxybutan-2-one 4-phosphate + Formate (R07281, EC 4.1.99.12). Catalysed by 3,4-dihydroxy 2-butanone 4-phosphate synthase / GTP cyclohydrolase II: ribA.
Step 6: 5-Amino-6-(1-D-ribitylamino)uracil + L-3,4-Dihydroxybutan-2-one 4-phosphate <=> 6,7-Dimethyl-8-(D-ribityl)lumazine. 5-Amino-6-(1-D-ribitylamino)uracil + L-3,4-Dihydroxybutan-2-one 4-phosphate <=> 6,7-Dimethyl-8-(D-ribityl)lumazine + 2 H2O + Orthophosphate (R04457, EC 2.5.1.78). Catalysed by 6,7-dimethyl-8-ribityllumazine synthase: ribH (O0236_000860).
Step 7: 6,7-Dimethyl-8-(D-ribityl)lumazine <=> Riboflavin. Reaction R00066.
Step 8: Riboflavin <=> FMN. Reaction R00549.
Step 9: FMN <=> FAD. Reaction R00161.

Shikimate pathway, phosphoenolpyruvate + erythrose-4P => chorismate (module M00022, partly present)
Step 1: Phosphoenolpyruvate + D-Erythrose 4-phosphate <=> 2-Dehydro-3-deoxy-D-arabino-heptonate 7-phosphate. Phosphoenolpyruvate + D-Erythrose 4-phosphate + H2O <=> 2-Dehydro-3-deoxy-D-arabino-heptonate 7-phosphate + Orthophosphate (R01826, EC 2.5.1.54). Catalysed by 3-deoxy-7-phosphoheptulonate synthase: aroF (O0236_000265).
Step 2: 2-Dehydro-3-deoxy-D-arabino-heptonate 7-phosphate <=> 3-Dehydroquinate. 2-Dehydro-3-deoxy-D-arabino-heptonate 7-phosphate <=> 3-Dehydroquinate + Orthophosphate (R03083, EC 4.2.3.4). Catalysed by 3-dehydroquinate synthase: aroB (O0236_000260).
Step 3: 3-Dehydroquinate <=> 3-Dehydroshikimate. 3-Dehydroquinate <=> 3-Dehydroshikimate + H2O (R03084, EC 4.2.1.10). Catalysed by 3-dehydroquinate dehydratase I: aroD (O0236_001200).
Step 4: 3-Dehydroshikimate <=> Shikimate. Reaction R02413.
Step 5: Shikimate <=> Shikimate 3-phosphate. ATP + Shikimate <=> ADP + Shikimate 3-phosphate (R02412, EC 2.7.1.71). Catalysed by shikimate kinase: O0236_008370.
Step 6: Shikimate 3-phosphate <=> 5-O-(1-Carboxyvinyl)-3-phosphoshikimate. Phosphoenolpyruvate + Shikimate 3-phosphate <=> Orthophosphate + 5-O-(1-Carboxyvinyl)-3-phosphoshikimate (R03460, EC 2.5.1.19). Catalysed by 3-phosphoshikimate 1-carboxyvinyltransferase: aroA (O0236_008380).
Step 7: 5-O-(1-Carboxyvinyl)-3-phosphoshikimate <=> Chorismate. 5-O-(1-Carboxyvinyl)-3-phosphoshikimate <=> Chorismate + Orthophosphate (R01714, EC 4.2.3.5). Catalysed by chorismate synthase: aroC (O0236_008385).

Lysine biosynthesis, DAP aminotransferase pathway, aspartate => lysine (module M00527, partly present)
Step 1: L-Aspartate <=> 4-Phospho-L-aspartate. Reaction R00480.
Step 2: 4-Phospho-L-aspartate <=> L-Aspartate 4-semialdehyde. Reaction R02291.
Step 3: L-Aspartate 4-semialdehyde <=> (2S,4S)-4-Hydroxy-2,3,4,5-tetrahydrodipicolinate. L-Aspartate 4-semialdehyde + Pyruvate <=> (2S,4S)-4-Hydroxy-2,3,4,5-tetrahydrodipicolinate + H2O (R10147, EC 4.3.3.7). Catalysed by 4-hydroxy-tetrahydrodipicolinate synthase: dapA (O0236_001575).
Step 4: (2S,4S)-4-Hydroxy-2,3,4,5-tetrahydrodipicolinate <=> 2,3,4,5-Tetrahydrodipicolinate. 2,3,4,5-Tetrahydrodipicolinate + NAD+ + H2O <=> (2S,4S)-4-Hydroxy-2,3,4,5-tetrahydrodipicolinate + NADH + H+ (R04198, EC 1.17.1.8). Catalysed by 4-hydroxy-tetrahydrodipicolinate reductase: dapB (O0236_001580). Alternatively: 2,3,4,5-Tetrahydrodipicolinate + NADP+ + H2O <=> (2S,4S)-4-Hydroxy-2,3,4,5-tetrahydrodipicolinate + NADPH + H+ (R04199, EC 1.17.1.8). Catalysed by 4-hydroxy-tetrahydrodipicolinate reductase: dapB.
Step 5: 2,3,4,5-Tetrahydrodipicolinate <=> LL-2,6-Diaminoheptanedioate. Reaction R07613.
Step 6: LL-2,6-Diaminoheptanedioate <=> meso-2,6-Diaminoheptanedioate (R02735, EC 5.1.1.7). Catalysed by diaminopimelate epimerase: dapF (O0236_001550).
Step 7: meso-2,6-Diaminoheptanedioate <=> L-Lysine. meso-2,6-Diaminoheptanedioate <=> L-Lysine + CO2 (R00451, EC 4.1.1.20). Catalysed by diaminopimelate decarboxylase: lysA (O0236_001560).

Ornithine-ammonia cycle (module M00978, partly present)
Step 1: Ammonia <=> L-Glutamine. ATP + L-Glutamate + Ammonia <=> ADP + Orthophosphate + L-Glutamine (R00253, EC 6.3.1.2). Catalysed by glutamine synthetase: glnA (O0236_004880).
Step 2: L-Glutamine <=> Carbamoyl phosphate. Reaction R00575.
Step 3: Carbamoyl phosphate <=> L-Citrulline. Carbamoyl phosphate + L-Ornithine <=> Orthophosphate + L-Citrulline (R01398, EC 2.1.3.3). Catalysed by ornithine carbamoyltransferase: argF (O0236_009610).
Step 4: L-Citrulline <=> N-(L-Arginino)succinate. Reaction R01954.
Step 5: N-(L-Arginino)succinate <=> L-Arginine. N-(L-Arginino)succinate <=> Fumarate + L-Arginine (R01086, EC 4.3.2.1). Catalysed by argininosuccinate lyase: argH (O0236_007720).
Step 6: L-Arginine <=> CO2 + Ammonia. Reaction R13308.

Further reactions
(R)-Mevalonate <=> (R)-5-Phosphomevalonate. ATP + (R)-Mevalonate <=> ADP + (R)-5-Phosphomevalonate (R02245, EC 2.7.1.36). Catalysed by mevalonate kinase: mvk (O0236_005405).
Isopentenyl diphosphate <=> Dimethylallyl diphosphate (R01123, EC 5.3.3.2). Catalysed by isopentenyl-diphosphate Delta-isomerase: fni (O0236_005420).
Glyoxylate + L-Glutamate <=> 2-Oxoglutarate + Glycine. Glycine + 2-Oxoglutarate <=> Glyoxylate + L-Glutamate (R00372, EC 2.6.1.-). Catalysed by 2-aminoadipate transaminase: O0236_000200.
Glycine <=> L-Serine. 5,10-Methylenetetrahydrofolate + Glycine + H2O <=> Tetrahydrofolate + L-Serine (R00945, EC 2.1.2.1). Catalysed by glycine hydroxymethyltransferase: glyA (O0236_006400).
Glycine <=> Ammonia. Glycine + Tetrahydrofolate + NAD+ <=> 5,10-Methylenetetrahydrofolate + Ammonia + CO2 + NADH + H+ (R01221, EC 1.4.1.27). Catalysed by dihydrolipoyl dehydrogenase: lpdA (O0236_007840).
D-Fructose 6-phosphate <=> D-Mannose 6-phosphate. D-Mannose 6-phosphate <=> D-Fructose 6-phosphate (R00772, EC 5.3.1.8). Catalysed by mannose-6-phosphate isomerase: manA (O0236_008465).
4-(Cytidine 5'-diphospho)-2-C-methyl-D-erythritol <=> 2-Phospho-4-(cytidine 5'-diphospho)-2-C-methyl-D-erythritol. 4-(Cytidine 5'-diphospho)-2-C-methyl-D-erythritol + ATP <=> 2-Phospho-4-(cytidine 5'-diphospho)-2-C-methyl-D-erythritol + ADP (R05634, EC 2.7.1.148). Catalysed by 4-diphosphocytidyl-2-C-methyl-D-erythritol kinase: ispE (O0236_003270).
Indoleglycerol phosphate <=> Indole. Indoleglycerol phosphate <=> Indole + D-Glyceraldehyde 3-phosphate (R02340, EC 4.2.1.20). Catalysed by tryptophan synthase alpha chain: trpA (O0236_000130).
L-Methionine <=> S-Adenosyl-L-methionine. Orthophosphate + Diphosphate + S-Adenosyl-L-methionine <=> ATP + L-Methionine + H2O (R00177, EC 2.5.1.6). Catalysed by S-adenosylmethionine synthetase: metK (O0236_004290).
(R)-5-Diphosphomevalonate <=> Isopentenyl diphosphate. ATP + (R)-5-Diphosphomevalonate <=> ADP + Orthophosphate + Isopentenyl diphosphate + CO2 (R01121, EC 4.1.1.33). Catalysed by diphosphomevalonate decarboxylase: mvaD (O0236_005410).
1-(2-Carboxyphenylamino)-1-deoxy-D-ribulose 5-phosphate <=> Indoleglycerol phosphate. 1-(2-Carboxyphenylamino)-1-deoxy-D-ribulose 5-phosphate <=> Indoleglycerol phosphate + CO2 + H2O (R03508, EC 4.1.1.48). Catalysed by indole-3-glycerol phosphate synthase: trpC (O0236_000115).
Indoleglycerol phosphate <=> L-Tryptophan. L-Serine + Indoleglycerol phosphate <=> L-Tryptophan + D-Glyceraldehyde 3-phosphate + H2O (R02722, EC 4.2.1.20). Catalysed by tryptophan synthase alpha chain: trpA.
L-Homoserine <=> O-Phospho-L-homoserine. ATP + L-Homoserine <=> ADP + O-Phospho-L-homoserine (R01771, EC 2.7.1.39). Catalysed by homoserine kinase: thrB (O0236_003585).
L-Glutamate + L-Cysteine => gamma-L-Glutamyl-L-cysteine. ATP + L-Glutamate + L-Cysteine <=> ADP + Orthophosphate + gamma-L-Glutamyl-L-cysteine (R00894, EC 6.3.2.2). Catalysed by glutamate---cysteine ligase: O0236_008095.
Acetyl-CoA <=> Malonyl-CoA. ATP + Acetyl-CoA + HCO3- <=> ADP + Orthophosphate + Malonyl-CoA (R00742, EC 6.4.1.2). Catalysed by acetyl-CoA carboxylase biotin carboxyl carrier protein: accB (O0236_002940).
cis-beta-D-Glucosyl-2-hydroxycinnamate <=> cis-2-Hydroxycinnamate. cis-beta-D-Glucosyl-2-hydroxycinnamate + H2O <=> cis-2-Hydroxycinnamate + D-Glucose (R04998, EC 3.2.1.21). Catalysed by beta-glucosidase: O0236_001040.
Malonyl-CoA <=> Dodecanoyl-[acyl-carrier protein]. Malonyl-CoA + Acetyl-CoA <=> Dodecanoyl-[acyl-carrier protein] (R11671). Catalysed by enoyl-[acyl-carrier protein] reductase I: fabI (O0236_002965).
Pyruvate <=> Phosphoenolpyruvate. ATP + Pyruvate <=> ADP + Phosphoenolpyruvate (R00200, EC 2.7.1.40). Catalysed by pyruvate kinase: pyk (O0236_005590).
Pyruvate <=> Acetyl-CoA. Pyruvate + CoA + NAD+ <=> Acetyl-CoA + CO2 + NADH + H+ (R00209, EC 1.2.1.104). Catalysed by pyruvate dehydrogenase E1 component subunit alpha: pdhA (O0236_007855); pyruvate dehydrogenase E1 component subunit beta: O0236_007850; dihydrolipoyl dehydrogenase: lpdA.
Dimethylallyl diphosphate <=> tRNA containing 6-isopentenyladenosine. Dimethylallyl diphosphate + tRNA adenine <=> Diphosphate + tRNA containing 6-isopentenyladenosine (R01122, EC 2.5.1.75). Catalysed by tRNA dimethylallyltransferase: miaA (O0236_004870).
Diacetyl <=> (S)-Acetoin. Diacetyl + NADH + H+ <=> (S)-Acetoin + NAD+ (R09078, EC 1.1.1.304). Catalysed by meso-butanediol dehydrogenase / (S,S)-butanediol dehydrogenase / diacetyl reductase: O0236_008965.
2-Oxoglutarate <=> Succinyl-CoA. 2-Oxoglutarate + CoA + NAD+ <=> Succinyl-CoA + CO2 + NADH + H+ (R08549, EC 1.2.1.105). Catalysed by dihydrolipoyl dehydrogenase: lpdA.
L-Glutamate <=> L-Glutamyl 5-phosphate. ATP + L-Glutamate <=> ADP + L-Glutamyl 5-phosphate (R00239, EC 2.7.2.11). Catalysed by glutamate 5-kinase: proB (O0236_001510).
3-Phospho-D-glycerate <=> 3-Phospho-D-glyceroyl phosphate. ATP + 3-Phospho-D-glycerate <=> ADP + 3-Phospho-D-glyceroyl phosphate (R01512, EC 2.7.2.3). Catalysed by phosphoglycerate kinase: pgk (O0236_004110).
O-Phospho-L-serine <=> 3-Phosphonooxypyruvate. O-Phospho-L-serine + 2-Oxoglutarate <=> 3-Phosphonooxypyruvate + L-Glutamate (R04173, EC 2.6.1.52). Catalysed by phosphoserine aminotransferase: serC (O0236_000705).
L-Homocysteine <=> L-Methionine. 5-Methyltetrahydropteroyltri-L-glutamate + L-Homocysteine <=> Tetrahydropteroyltri-L-glutamate + L-Methionine (R04405, EC 2.1.1.14). Catalysed by 5-methyltetrahydropteroyltriglutamate--homocysteine methyltransferase: metE (O0236_000780).
L-Homocysteine <=> L-Methionine. S-Methyl-L-methionine + L-Homocysteine <=> 2 L-Methionine (R11063, EC 2.1.1.10). Catalysed by homocysteine S-methyltransferase: mmuM (O0236_001150).
2-Phospho-D-glycerate <=> Phosphoenolpyruvate. 2-Phospho-D-glycerate <=> Phosphoenolpyruvate + H2O (R00658, EC 4.2.1.11). Catalysed by enolase 1/2/3: eno (O0236_004120).
L-Proline <=> (S)-1-Pyrroline-5-carboxylate. L-Proline + NAD+ <=> (S)-1-Pyrroline-5-carboxylate + NADH + H+ (R01248, EC 1.5.1.2). Catalysed by pyrroline-5-carboxylate reductase: proC (O0236_003535).
L-Proline <=> (S)-1-Pyrroline-5-carboxylate. L-Proline + NADP+ <=> (S)-1-Pyrroline-5-carboxylate + NADPH + H+ (R01251, EC 1.5.1.2). Catalysed by pyrroline-5-carboxylate reductase: proC.
ATP + Glycerol <=> ADP + sn-Glycerol 3-phosphate (R00847, EC 2.7.1.30). Catalysed by glycerol kinase: glpK (O0236_005435), glpK (O0236_009415).
sn-Glycerol 3-phosphate <=> 1-Acyl-sn-glycerol 3-phosphate. Acyl phosphate + sn-Glycerol 3-phosphate <=> 1-Acyl-sn-glycerol 3-phosphate + Orthophosphate (R12241, EC 2.3.1.275). Catalysed by acyl phosphate:glycerol-3-phosphate acyltransferase: plsY (O0236_005240).
D-Ribulose 5-phosphate <=> D-Xylulose 5-phosphate (R01529, EC 5.1.3.1). Catalysed by ribulose-phosphate 3-epimerase: rpe (O0236_005130).
D-Glyceraldehyde 3-phosphate <=> Glycerone phosphate (R01015, EC 5.3.1.1). Catalysed by triosephosphate isomerase (TIM): tpiA (O0236_004115).
D-Glyceraldehyde 3-phosphate <=> 3-Phospho-D-glyceroyl phosphate. D-Glyceraldehyde 3-phosphate + Orthophosphate + NAD+ <=> 3-Phospho-D-glyceroyl phosphate + NADH + H+ (R01061, EC 1.2.1.12). Catalysed by glyceraldehyde 3-phosphate dehydrogenase (phosphorylating): gap (O0236_004105), gap (O0236_009260).
D-Ribose 5-phosphate <=> 5-Phospho-alpha-D-ribose 1-diphosphate. ATP + D-Ribose 5-phosphate <=> AMP + 5-Phospho-alpha-D-ribose 1-diphosphate (R01049, EC 2.7.6.1). Catalysed by ribose-phosphate pyrophosphokinase: O0236_003295.
D-Ribose 5-phosphate <=> D-Ribulose 5-phosphate (R01056, EC 5.3.1.6). Catalysed by ribose 5-phosphate isomerase A: rpiA (O0236_003640).
L-2-Aminoadipate <=> 2-Oxoadipate. L-2-Aminoadipate + 2-Oxoglutarate <=> 2-Oxoadipate + L-Glutamate (R01939, EC 2.6.1.39). Catalysed by 2-aminoadipate transaminase: O0236_000200.
2-Oxoadipate <=> Glutaryl-CoA. 2-Oxoadipate + CoA + NAD+ <=> Glutaryl-CoA + CO2 + NADH + H+ (R01933, EC 1.2.1.-). Catalysed by dihydrolipoyl dehydrogenase: lpdA.
Indole <=> L-Tryptophan. L-Serine + Indole <=> L-Tryptophan + H2O (R00674, EC 4.2.1.20). Catalysed by tryptophan synthase alpha chain: trpA.
2,3,4,5-Tetrahydrodipicolinate <=> N-Acetyl-L-2-amino-6-oxopimelate. 2,3,4,5-Tetrahydrodipicolinate + Acetyl-CoA + H2O <=> N-Acetyl-L-2-amino-6-oxopimelate + CoA (R04364, EC 2.3.1.89). Catalysed by tetrahydrodipicolinate N-acetyltransferase: dapD (O0236_001565).
L-Arginine <=> L-Citrulline. L-Arginine + H2O <=> L-Citrulline + Ammonia (R00552, EC 3.5.3.6). Catalysed by arginine deiminase: arcA (O0236_009615).
Agmatine <=> N-Carbamoylputrescine. Agmatine + H2O <=> N-Carbamoylputrescine + Ammonia (R01416, EC 3.5.3.12). Catalysed by agmatine deiminase: aguA (O0236_001180), aguA (O0236_001190).
beta-D-Glucose 6-phosphate <=> D-Glucono-1,5-lactone 6-phosphate. beta-D-Glucose 6-phosphate + NADP+ <=> D-Glucono-1,5-lactone 6-phosphate + NADPH + H+ (R02736, EC 1.1.1.363, 1.1.1.49). Catalysed by glucose-6-phosphate 1-dehydrogenase: zwf (O0236_010040).
6-Phospho-D-gluconate <=> D-Ribulose 5-phosphate. 6-Phospho-D-gluconate + NADP+ <=> D-Ribulose 5-phosphate + CO2 + NADPH + H+ (R01528, EC 1.1.1.44). Catalysed by 6-phosphogluconate dehydrogenase: gnd (O0236_009860), gndA (O0236_010045).
6-Phospho-D-gluconate <=> D-Ribulose 5-phosphate. 6-Phospho-D-gluconate + NAD+ <=> D-Ribulose 5-phosphate + CO2 + NADH + H+ (R10221, EC 1.1.1.343). Catalysed by 6-phosphogluconate dehydrogenase: gnd, gndA.
beta-D-Glucose 6-phosphate <=> D-Glucono-1,5-lactone 6-phosphate. beta-D-Glucose 6-phosphate + NAD+ <=> D-Glucono-1,5-lactone 6-phosphate + NADH + H+ (R10907, EC 1.1.1.363). Catalysed by glucose-6-phosphate 1-dehydrogenase: zwf.
D-Gluconic acid <=> 6-Phospho-D-gluconate. ATP + D-Gluconic acid <=> ADP + 6-Phospho-D-gluconate (R01737, EC 2.7.1.12). Catalysed by gluconokinase: gntK (O0236_002995).
AMP <=> ADP. ATP + AMP <=> 2 ADP (R00127, EC 2.7.4.3). Catalysed by adenylate kinase: O0236_002725.
Xanthosine 5'-phosphate <=> Xanthine. Xanthosine 5'-phosphate + Diphosphate <=> Xanthine + 5-Phospho-alpha-D-ribose 1-diphosphate (R02142, EC 2.4.2.8). Catalysed by hypoxanthine phosphoribosyltransferase: hpt (O0236_003445).
Xanthosine <=> Xanthine. Xanthosine + Orthophosphate <=> Xanthine + alpha-D-Ribose 1-phosphate (R02297, EC 2.4.2.1). Catalysed by purine-nucleoside phosphorylase: deoD (O0236_002890).
L-Asparagine <=> L-Aspartate. ATP + L-Aspartate + Ammonia <=> AMP + Diphosphate + L-Asparagine (R00483, EC 6.3.1.1). Catalysed by aspartate--ammonia ligase: asnA (O0236_002370).
L-Asparagine <=> L-Aspartate. ATP + L-Aspartate + L-Glutamine + H2O <=> AMP + Diphosphate + L-Asparagine + L-Glutamate (R00578, EC 6.3.5.4). Catalysed by asparagine synthase (glutamine-hydrolysing): asnB (O0236_004450).
Ethanol <=> Acetaldehyde. Ethanol + NAD+ <=> Acetaldehyde + NADH + H+ (R00754, EC 1.1.1.1). Catalysed by acetaldehyde dehydrogenase / alcohol dehydrogenase: adhE (O0236_009990); alcohol dehydrogenase, propanol-preferring: adhP (O0236_004755).
alpha-D-Glucose <=> beta-D-Glucose (R01602, EC 5.1.3.3). Catalysed by aldose 1-epimerase: O0236_009845.
Apo-[acyl-carrier protein] <=> Acyl-carrier protein. CoA + Apo-[acyl-carrier protein] <=> Adenosine 3',5'-bisphosphate + Acyl-carrier protein (R01625, EC 2.7.8.7). Catalysed by holo-[acyl-carrier protein] synthase: acpS (O0236_003380).
Prunasin <=> Mandelonitrile. Prunasin + H2O <=> Mandelonitrile + D-Glucose (R02558, EC 3.2.1.21). Catalysed by beta-glucosidase: O0236_001040.
(R,R)-Butane-2,3-diol <=> (R)-Acetoin. (R,R)-Butane-2,3-diol + NAD+ <=> (R)-Acetoin + NADH + H+ (R02946, EC 1.1.1.4). Catalysed by (R,R)-butanediol dehydrogenase / meso-butanediol dehydrogenase / diacetyl reductase: O0236_000945; meso-butanediol dehydrogenase / (S,S)-butanediol dehydrogenase / diacetyl reductase: O0236_008965.
Prunasin <=> Amygdalin. Prunasin + D-Glucose <=> Amygdalin + H2O (R02985, EC 3.2.1.21). Catalysed by beta-glucosidase: O0236_001040.
(S,S)-Butane-2,3-diol <=> (S)-Acetoin. (S,S)-Butane-2,3-diol + NAD+ <=> (S)-Acetoin + NADH + H+ (R03707, EC 1.1.1.76). Catalysed by meso-butanediol dehydrogenase / (S,S)-butanediol dehydrogenase / diacetyl reductase: O0236_008965.
1-(5'-Phosphoribosyl)-5-amino-4-(N-succinocarboxamide)-imidazole <=> 1-(5'-Phosphoribosyl)-5-amino-4-imidazolecarboxamide. 1-(5'-Phosphoribosyl)-5-amino-4-(N-succinocarboxamide)-imidazole <=> Fumarate + 1-(5'-Phosphoribosyl)-5-amino-4-imidazolecarboxamide (R04559, EC 4.3.2.2). Catalysed by adenylosuccinate lyase: purB (O0236_009440).
meso-2,3-Butanediol <=> (S)-Acetoin. meso-2,3-Butanediol + NAD+ <=> (S)-Acetoin + NADH + H+ (R10504, EC 1.1.1.-). Catalysed by (R,R)-butanediol dehydrogenase / meso-butanediol dehydrogenase / diacetyl reductase: O0236_000945.
meso-2,3-Butanediol <=> (R)-Acetoin. meso-2,3-Butanediol + NAD+ <=> (R)-Acetoin + NADH + H+ (R10505, EC 1.1.1.-). Catalysed by meso-butanediol dehydrogenase / (S,S)-butanediol dehydrogenase / diacetyl reductase: O0236_008965.
UDP-glucose <=> D-Glucose 1-phosphate. UTP + D-Glucose 1-phosphate <=> Diphosphate + UDP-glucose (R00289, EC 2.7.7.9). Catalysed by UTP--glucose-1-phosphate uridylyltransferase: galU (O0236_004015).
D-Fructose <=> D-Fructose 6-phosphate. ATP + D-Fructose <=> ADP + D-Fructose 6-phosphate (R00760, EC 2.7.1.4). Catalysed by fructokinase: scrK (O0236_008480).
Enzyme N6-(dihydrolipoyl)lysine + NAD+ <=> Enzyme N6-(lipoyl)lysine + NADH + H+ (R07618, EC 1.8.1.4). Catalysed by dihydrolipoyl dehydrogenase: lpdA.

Other genes on the map
plsX (O0236_005160): phosphate acyltransferase [K03621; EC 2.3.1.274]

Modules complete in this genome
Tryptophan biosynthesis, chorismate => tryptophan (M00023)
Riboflavin biosynthesis, plants and bacteria, GTP => riboflavin/FMN/FAD (M00125)
